Lactobacillus iners LactinV 01V1-a (Tjmoutinho/Lactobacillus): Nicotinate and nicotinamide metabolism
Organism: Lactobacillus iners
8 reactions and 8 genes.
The model file names no subsystems; reactions are grouped by the subsystem or pathway that their identifiers have in BiGG, VMH, KEGG or MetaCyc, so a group may be only a fragment of its pathway.

- H2O + Nicotinamide => NH3 + Niacin in the cytosol. Nicotinamide amidohydrolase (EC 3.5.1.19, 3.5.1.4), encoded by 879297_._3_._peg_._810 or 879297_._3_._peg_._811.
- PPi + Nicotinate ribonucleotide <=> PRPP + Niacin in the cytosol. Nicotinate D-ribonucleotide:diphosphate phosphoribosyltransferase (EC 2.4.2.11), encoded by 879297_._3_._peg_._1458.
- H+ + PRPP + Quinolinate => CO2 + PPi + Nicotinate ribonucleotide in the cytosol. Nicotinate-nucleotide:pyrophosphate phosphoribosyltransferase (carboxylating) (EC 2.4.2.19), encoded by 879297_._3_._peg_._1010.
- ATP + Nicotinate ribonucleotide <=> PPi + Deamido-NAD in the cytosol. ATP:nicotinamide-nucleotide adenylyltransferase (EC 2.7.7.1, 2.7.7.18), encoded by 879297_._3_._peg_._638 or 879297_._3_._peg_._638.
- ATP + NH3 + Deamido-NAD => NAD + PPi + AMP + 2 H+ in the cytosol. deamido-NAD+:ammonia ligase (AMP-forming) (EC 6.3.1.5, 6.3.5.1), encoded by 879297_._3_._peg_._1457.
- ATP + N-Ribosylnicotinamide <=> ADP + H+ + Nicotinamide ribonucleotide in the cytosol. ATP:N-ribosylnicotinamide 5'-phosphotransferase (EC 2.7.1.22), encoded by 879297_._3_._peg_._989.
- ATP + Nicotinamide ribonucleotide <=> NAD + PPi in the cytosol. ATP:nicotinamide-nucleotide adenylyltransferase (EC 2.7.7.1, 2.7.7.18), encoded by 879297_._3_._peg_._638.
- ATP + NAD <=> NADP + ADP + H+ in the cytosol. ATP:NAD+ 2'-phosphotransferase (EC 2.7.1.23), encoded by 879297_._3_._peg_._1330.